Pentose phosphate pathway in Pseudomonas aeruginosa PAO1
Subsystem of pair5_40-250GAP (csiro/PLUM), a genome-scale metabolic model of Pseudomonas aeruginosa PAO1. It holds 7 reactions and 7 genes.
The model file names no subsystems; reactions are grouped by the subsystem or pathway that their identifiers have in BiGG, VMH, KEGG or MetaCyc, so a group may be only a fragment of its pathway.

1. 2-dehydro-3-deoxy-phosphogluconate aldolase (EDA), EC 4.1.2.14, 4.1.2.55
   2-Dehydro-3-deoxy-D-gluconate 6-phosphate -> Glyceraldehyde 3-phosphate + Pyruvate  (cytosol)
   Genes: PA3131 or PA3181

2. transketolase (TKT1), EC 2.2.1.1
   alpha-D-Ribose 5-phosphate + D-Xylulose 5-phosphate <-> Glyceraldehyde 3-phosphate + Sedoheptulose 7-phosphate  (cytosol)
   Genes: tktA [PA0548]

3. transketolase (TKT2), EC 2.2.1.1
   D-Erythrose 4-phosphate + D-Xylulose 5-phosphate <-> D-Fructose 6-phosphate + Glyceraldehyde 3-phosphate  (cytosol)
   Genes: tktA [PA0548]

4. Glucose-6-phosphate isomerase (G6PI), EC 5.1.3.15, 5.3.1.9
   D-Glucose 6-phosphate <-> beta-D-glucose 6-phosphate  (cytosol)
   Genes: pgi [PA4732]

5. 6-phosphogluconolactonase (PGL), EC 3.1.1.31
   6-phospho-D-glucono-1,5-lactone + H2O -> 6-Phospho-D-gluconate + H+  (cytosol)
   Genes: pgl [PA3182]

6. ribose-5-phosphate isomerase (RPI), EC 5.3.1.6
   alpha-D-Ribose 5-phosphate <-> D-Ribulose 5-phosphate  (cytosol)
   Genes: rpiA [PA0330]

7. ribulose 5-phosphate 3-epimerase (RPE), EC 5.1.3.1
   D-Ribulose 5-phosphate <-> D-Xylulose 5-phosphate  (cytosol)
   Genes: rpe [PA0607]